SRR9206100.asm1 (Gibbons-Lab/2021_microbiome_course_data): Purine metabolism (De novo)
Organism: an organism or community that the file does not name
3 reactions and 4 genes.
The model file names no subsystems; reactions are grouped by the subsystem or pathway that their identifiers have in BiGG, VMH, KEGG or MetaCyc, so a group may be only a fragment of its pathway.

- ATP + Glycine + 5-Phospho-beta-D-ribosylamine <=> ADP + N1-(5-Phospho-D-ribosyl)glycinamide + H+ + Phosphate in the cytosol. Phosphoribosylamine---glycine ligase (EC 6.3.4.13), encoded by k141_81_108. KEGG R04144; MetaNetX MNXR103139.
- ATP + 2-(Formamido)-N1-(5-phospho-D-ribosyl)acetamidine => ADP + 5-amino-1-(5-phospho-D-ribosyl)imidazole + Phosphate + H+ in the cytosol. Phosphoribosylformylglycinamidine cyclo-ligase (EC 6.3.3.1), encoded by k141_81_105. Rhea 23032, 23033; MetaNetX MNXR138720.
- 5-amino-1-(5-phospho-D-ribosyl)imidazole + ATP + CO2 + H2O => 5-amino-1-(5-phospho-D-ribosyl)imidazole-4-carboxylate + ADP + 2 H+ + Phosphate in the cytosol. Phosphoribosylaminoimidazole carboxylase  ATP dependent, encoded by k141_81_100 and k141_81_101. MetaNetX MNXR95643.

Genes: k141_81_100, k141_81_101, k141_81_108, k141_81_105